Lysine metabolism in Salmonella enterica subsp enterica serovar Typhi str CR0044
Subsystem of AGORA2 Salmonella enterica subsp enterica serovar Typhi str CR0044, a genome-scale metabolic model of Salmonella enterica subsp enterica serovar Typhi str CR0044, version 2.01. It holds 22 reactions and 24 genes.

1. 2-oxodipate:lipoamide 2-oxidoreductase(decarboxylating and acceptor-succinylating)
   2-oxoadipate(2-) + Coenzyme A + Nicotinamide adenine dinucleotide → Carbon dioxide + glutaryl-CoA(5-) + Nicotinamide adenine dinucleotide - reduced  (cytosol)
   Genes: WP_000972981.1

2. Lysine biosynthesis AAA pathway 2/AcetylCoA to Lysine
   N2-Acetyl-L-aminoadipyl-delta-phosphate + Nicotinamide adenine dinucleotide phosphate - reduced → N2-Acetyl-L-aminoadipate semialdehyde + Nicotinamide adenine dinucleotide phosphate + hydrogenphosphate  (cytosol)
   Genes: WP_001289141.1 or WP_000799940.1 or Y3Y_RS0118265

3. N2-(D-1-carboxylethyl)-L-lysine:NADP+ oxidoreductase (L-lysine-forming)
   Water + Lysopine + Nicotinamide adenine dinucleotide phosphate ⇌ proton + L-lysine + Nicotinamide adenine dinucleotide phosphate - reduced + Pyruvate  (cytosol)
   Genes: Y3Y_RS0114975 or WP_000412190.1

4. Lysine 2,3-aminomutase (EC 5.4.3.2)
   L-lysine ⇌ (3S)-3,6-Diaminohexanoate  (cytosol)
   Genes: Y3Y_RS0124090

5. lysine decarboxylase, EC 4.1.1.18
   proton + L-lysine → 1,5-Diaminopentane + Carbon dioxide  (cytosol)
   Genes: (WP_000978690.1 or WP_001278580.1) or Y3Y_RS0109075 or Y3Y_RS0115165

6. Cadaverine aminotranferase
   1,5-Diaminopentane + 2-Oxoglutarate → L-glutamate + Water + proton + Piperideine  (cytosol)

7. 5-aminopentanoate:2-oxoglutarate aminotransferase, EC 2.6.1.48
   5-Aminopentanoate + 2-Oxoglutarate ⇌ L-glutamate + 5-Oxopentanoate  (cytosol)

8. succinyldiaminopimelate transaminase, EC 2.6.1.17
   2-Oxoglutarate + N-Succinyl-LL-2,6-diaminoheptanedioate ⇌ L-glutamate + N-Succinyl-2-L-amino-6-oxoheptanedioate  (cytosol)
   Genes: 1176488.3.1552_8.peg

9. glutarate-semialdehyde:NAD+ oxidoreductase, EC 1.2.1.20
   Water + Nicotinamide adenine dinucleotide + 5-Oxopentanoate ⇌ Glutarate + 2 proton + Nicotinamide adenine dinucleotide - reduced  (cytosol)

10. glutaryl-CoA synthetase, EC 6.2.1.6
   ATP + Coenzyme A + Glutarate → ADP + glutaryl-CoA(5-) + hydrogenphosphate  (cytosol)

11. Piperideine dehydrogenase, EC 1.5.1
   2 Water + Nicotinamide adenine dinucleotide + Piperideine → 5-Aminopentanoate + proton + Nicotinamide adenine dinucleotide - reduced  (cytosol)

12. Lysine racemase
   L-lysine ⇌ D-lysine  (cytosol)
   Genes: Y3Y_RS0122160 or Y3Y_RS0103385

13. D-2,6-Diaminohexanoic acid 5,6-aminomutase
   D-lysine ⇌ 2,5-Diaminohexanoate  (cytosol)
   Genes: WP_000045264.1

14. 4-hydroxy-tetrahydrodipicolinate synthase
   L-Aspartate 4-semialdehyde + Pyruvate ⇌ 4-hydroxy-tetrahydrodipicolinate + Water + proton  (cytosol)
   Genes: 1176488.3.3267.peg

15. 4-hydroxy-tetrahydrodipicolinate reductase
   4-hydroxy-tetrahydrodipicolinate + proton + Nicotinamide adenine dinucleotide - reduced ⇌ Water + Nicotinamide adenine dinucleotide + 2,3,4,5-Tetrahydrodipicolinate  (cytosol)
   Genes: 1176488.3.3829.peg

16. tetrahydrodipicolinate succinylase, EC 2.3.1.117
   Water + Succinyl-CoA + 2,3,4,5-Tetrahydrodipicolinate → Coenzyme A + N-Succinyl-2-L-amino-6-oxoheptanedioate  (cytosol)
   Genes: 1176488.3.2390.peg

17. N-acetyl-L,L-diaminopimelate deacetylase, EC 3.5.1.47
   Water + N6-Acetyl-LL-2,6-diaminoheptanedioate ⇌ LL-2,6-Diaminoheptanedioate + Acetate  (cytosol)
   Genes: 1176488.3.4408_17.peg

18. diaminopimelate epimerase, EC 5.1.1.7
   LL-2,6-Diaminoheptanedioate ⇌ meso-2,6-Diaminoheptanedioate  (cytosol)
   Genes: WP_001160671.1 or Y3Y_RS0121980

19. diaminopimelate decarboxylase, EC 4.1.1.20
   meso-2,6-Diaminoheptanedioate + proton → Carbon dioxide + L-lysine  (cytosol)
   Genes: 1176488.3.4094_21.peg

20. HMR 6975, EC 2.1.1.43
   S-Adenosyl-L-methionine + Peptidyl-L-lysine → Protein N6-Methyl-L-Lysine + S-Adenosyl-L-homocysteine  (cytosol)
   Genes: Y3Y_RS0112560

21. S-Adenosyl-L-Methionine:Cytochrome-C-L-Lysine N6-Methyltransferase, EC 2.1.1.43
   Protein N6-Methyl-L-Lysine + S-Adenosyl-L-methionine → Protein N6,N6-dimethyl-L-lysine + S-Adenosyl-L-homocysteine  (cytosol)
   Genes: Y3Y_RS0112560

22. succinyl-diaminopimelate desuccinylase, EC 3.5.1.18
   Water + N-Succinyl-LL-2,6-diaminoheptanedioate → LL-2,6-Diaminoheptanedioate + Succinate  (cytosol)
   Genes: 1176488.3.3261.peg